One subsystem of 108.0 (lanl/friendlyNets), a genome-scale metabolic model of Spirosoma linguale: 14 reactions and 18 genes.
The model file names no subsystems; reactions are grouped by the subsystem or pathway that their identifiers have in BiGG, VMH, KEGG or MetaCyc, so a group may be only a fragment of its pathway.

- H2O + MurNAc 6-phosphate <=> D-Lactate + H+ + N-Acetyl-D-glucosamine 6-phosphate in the cytosol. N-acetylmuramate 6-phosphate hydro-lyase (N-acetyl-D-glucosamine 6-phosphate forming) (EC 4.2.1.126), encoded by ADB41878.1.
- N-Acetyl-D-glucosamine 6-phosphate + H2O <=> Acetate + D-Glucosamine phosphate in the cytosol. N-Acetyl-D-glucosamine-6-phosphate amidohydrolase (EC 3.5.1.25), encoded by ADB38945.1 or ADB42171.1.
- H2O + D-Glucosamine phosphate => NH3 + D-fructose-6-phosphate in the cytosol. D-glucosamine-6-phosphate aminohydrolase (ketol isomerizing) (EC 3.5.99.6), encoded by ADB36290.1 or ADB42172.1 or ADB41382.1.
- D-Glucosamine1-phosphate <=> D-Glucosamine phosphate in the cytosol. D-Glucosamine 1-phosphate 1,6-phosphomutase (EC 5.4.2.10), encoded by ADB38870.1.
- N-Acetyl-D-glucosamine 6-phosphate => N-Acetyl-D-glucosamine1-phosphate in the cytosol. N-Acetyl-D-glucosamine 1-phosphate 1,6-phosphomutase (EC 5.4.2.3), no gene assigned.
- UTP + N-Acetyl-D-glucosamine1-phosphate => PPi + UDP-N-acetylglucosamine in the cytosol. UTP:N-acetyl-alpha-D-glucosamine-1-phosphate uridylyltransferase (EC 2.7.7.23), no gene assigned.
- H2O + UDP-N-acetylglucosamine => UDP + N-Acetyl-D-mannosamine in the cytosol. UDP-N-acetyl-D-glucosamine 2-epimerase (EC 3.2.1.183, 5.1.3.14), encoded by ADB40058.1.
- Neu5Ac <=> N-Acetyl-D-mannosamine + Pyruvate in the cytosol. N-Acetylneuraminate pyruvate-lyase (N-acetyl-D-mannosamine-forming) (EC 2.7.1.59, 4.1.3.3, 4.2.1.66), encoded by ADB38642.1.
- H2O + Phosphoenolpyruvate + N-Acetyl-D-mannosamine => Phosphate + Neu5Ac in the cytosol. phosphoenolpyruvate:N-acetyl-D-mannosamine C-(1-carboxyvinyl)transferase (phosphate-hydrolysing, 2-carboxy-2-oxoethyl-forming) (EC 2.5.1.56, 4.1.3.19), encoded by ADB40253.1.
- N-Acetyl-D-glucosamine <=> N-Acetyl-D-mannosamine in the cytosol. N-acetyl-D-glucosamine 2-epimerase (EC 2.7.1.59, 5.1.3.8), encoded by ADB42339.1 or ADB41879.1 or ADB38647.1.
- UDP-N-acetylglucosamine <=> UDP-N-acetyl-D-mannosamine in the cytosol. UDP-N-acetyl-D-glucosamine 2-epimerase (EC 5.1.3.14), encoded by ADB40058.1.
- UDP-N-acetylglucosamine + Phosphoenolpyruvate => Phosphate + UDP-N-acetylglucosamine enolpyruvate in the cytosol. Phosphoenolpyruvate:UDP-N-acetyl-D-glucosamine 1-carboxyvinyl-transferase (EC 2.5.1.7), encoded by ADB42474.1.
- NADP + UDP-MurNAc <=> UDP-N-acetylglucosamine enolpyruvate + NADPH + H+ in the cytosol. UDP-N-acetylmuramate:NADP+ oxidoreductase (EC 1.1.1.158, 1.3.1.98), encoded by ADB41127.1.
- Chitobiose + H2O => 2 N-Acetyl-D-glucosamine in the cytosol. chitobiose N-acetylglucosaminohydrolase (EC 3.2.1.52), encoded by ADB42543.1 or ADB37335.1 or ADB39906.1.

Genes: ADB38642.1, ADB40058.1, ADB38945.1, ADB42171.1, ADB41878.1, ADB40253.1, ADB36290.1, ADB42172.1, ADB41382.1, ADB41127.1, ADB42474.1, ADB42543.1, ADB37335.1, ADB39906.1, ADB42339.1, ADB41879.1, ADB38647.1, ADB38870.1

Subsystem: Amino sugar and nucleotide sugar metabolism